Polycyclic aromatic hydrocarbon degradation in Pseudomonas aeruginosa (strain UCBPP-PA14)
Subsystem of Path2Models BMID000000140247, a genome-scale metabolic model of Pseudomonas aeruginosa (strain UCBPP-PA14). It holds 2 reactions and 5 genes.
The model assigns no subsystems; reactions are grouped by the KEGG pathway of their KEGG reaction, so a group may be only a fragment of its pathway. Arrows are two-way because the pipeline did not curate directions.

1. Protocatechuate:oxygen 3,4-oxidoreductase (decyclizing), EC 1.13.11.3
   2 H(+) + 3-carboxy-cis,cis-muconate(3-) <-> 3,4-dihydroxybenzoate + dioxygen  (intracellular)
   Genes: PA14_01900 or PA14_01910 or MetaCyc_GI5K_156_MONOMER or MetaCyc_GI5K_157_MONOMER

2. R07687, EC 1.14.-.-
   2 H(+) + dioxygen + acene + 2 e(-) <-> Anthracene-9,10-dihydrodiol  (intracellular)
   Genes: PA14_20970